Glycolysis / Gluconeogenesis in Chlorobium phaeobacteroides (strain BS1)
Subsystem of Path2Models BMID000000141762, a genome-scale metabolic model of Chlorobium phaeobacteroides (strain BS1). It holds 40 reactions and 44 genes.
The model assigns no subsystems; reactions are grouped by the KEGG pathway of their KEGG reaction, so a group may be only a fragment of its pathway. Arrows are two-way because the pipeline did not curate directions.

reaction | equation | compartment | EC | gene rule | PMID
MNXR2184_i: D-fructose-1,6-bisphosphate D-glyceraldehyde-3-phosphate-lyase (glycerone-phosphate-forming) | D-fructofuranose 1,6-bisphosphate(4-) <=> D-glyceraldehyde 3-phosphate + glycerone phosphate | intracellular | 4.1.2.13 | Cphamn1_1325 or MetaCyc_GHME_2059_MONOMER or MetaCyc_GHME_1362_MONOMER | -
MNXR2549_i: D-glyceraldehyde-3-phosphate:NAD+ oxidoreductase (phosphorylating) | H(+) + NADH(2-) + 3-phosphonato-D-glyceroyl phosphate(4-) <=> D-glyceraldehyde 3-phosphate + NAD(+) + phosphate | intracellular | 1.2.1.12, 1.2.1.13, 1.2.1.59 | Cphamn1_0857 or MetaCyc_GHME_882_MONOMER | -
MNXR5115_i: D-glyceraldehyde-3-phosphate aldose-ketose-isomerase | glycerone phosphate <=> D-glyceraldehyde 3-phosphate | intracellular | 5.3.1.1 | Cphamn1_0908 or MetaCyc_GHME_933_MONOMER | -
MNXR2550_i: D-glyceraldehyde-3-phosphate:NADP+ oxidoreductase (phosphorylating) | H(+) + 3-phosphonato-D-glyceroyl phosphate(4-) + NADPH <=> NADP(+) + D-glyceraldehyde 3-phosphate + phosphate | intracellular | 1.2.1.13, 1.2.1.59 | Cphamn1_0857 | -
MNXR658_i: Acetaldehyde:NADP+ oxidoreductase | H2O + NADP(+) + acetaldehyde <=> 2 H(+) + acetate + NADPH | intracellular | 1.2.1.3, 1.2.1.4, 1.2.1.5 | Cphamn1_2121 | -
MNXR657_i: Acetaldehyde:NAD+ oxidoreductase | H2O + acetaldehyde + NAD(+) <=> 2 H(+) + NADH(2-) + acetate | intracellular | 1.17.1.4, 1.2.1.18, 1.2.1.19, 1.2.1.21, 1.2.1.22, 1.2.1.24, 1.2.1.28, 1.2.1.3, 1.2.1.31, 1.2.1.32, 1.2.1.36, 1.2.1.39, 1.2.1.41, 1.2.1.46, 1.2.1.47, 1.2.1.48, 1.2.1.5, 1.2.1.69, 1.2.1.8, 1.5.1.12 | Cphamn1_2121 or MetaCyc_GHME_2107_MONOMER or MetaCyc_GHME_2173_MONOMER | -
MNXR453_i: Acetate:CoA ligase (AMP-forming) | diphosphate(3-) + AMP + acetyl-CoA(4-) <=> CoA + acetate + ATP | intracellular | 6.2.1.1 | Cphamn1_0550 or MetaCyc_GHME_572_MONOMER | -
MNXR9724_i: Acetate:CoA ligase (ADP-forming) | CoA + acetate + ATP <=> acetyl-CoA(4-) + ADP + phosphate | intracellular | 6.2.1.13 | Cphamn1_0550 or MetaCyc_GHME_572_MONOMER | -
MNXR56605_i: pyruvate:ferredoxin 2-oxidoreductase (CoA-acetylating) | H(+) + CO(2) + reduced ferredoxin + acetyl-CoA(4-) <=> CoA + oxidized ferredoxin + pyruvate | intracellular | 1.2.7.-, 1.2.7.1 | Cphamn1_0589 or Cphamn1_1045 or MetaCyc_GHME_1063_MONOMER | -
MNXR59103_i: pyruvate:thiamin diphosphate acetaldehydetransferase (decarboxylating) | H(+) + H(+) + pyruvate + Thiamine diphosphate <=> CO(2) + 2-Hydroxyethyl-ThPP | intracellular | 1.2.4.1, 2.2.1.6, 4.1.1.1 | Cphamn1_1717 or Cphamn1_1718 or Cphamn1_1045 | -
MNXR59470_i: R03270 | H(+) + [Dihydrolipoyllysine-residue acetyltransferase] S-acetyldihydrolipoyllysine + Thiamine diphosphate <=> 2-Hydroxyethyl-ThPP + Enzyme N6-(lipoyl)lysine | intracellular | 1.2.4.1 | Cphamn1_1045 | -
MNXR60456_i: enzyme N6-(dihydrolipoyl)lysine:NAD+ oxidoreductase | H(+) + NADH(2-) + Enzyme N6-(lipoyl)lysine <=> dihydrolipoylprotein + NAD(+) | intracellular | 1.8.1.4 | Cphamn1_1045 or Cphamn1_0326 or Cphamn1_0327 or Cphamn1_1033 or Cphamn1_1034 | -
MNXR15075_i: acetyl-CoA:enzyme N6-(dihydrolipoyl)lysine S-acetyltransferase | dihydrolipoylprotein + acetyl-CoA(4-) <=> CoA + [Dihydrolipoyllysine-residue acetyltransferase] S-acetyldihydrolipoyllysine | intracellular | 2.3.1.12 | Cphamn1_1045 | -
MNXR648_i: ethanol:NAD+ oxidoreductase | H(+) + NADH(2-) + acetaldehyde <=> ethanol + NAD(+) | intracellular | 1.1.1.1, 1.1.1.6, 1.1.1.71, 1.1.1.78 | Cphamn1_1084 | -
MNXR649_i: Ethanol:NADP+ oxidoreductase | H(+) + NADPH + acetaldehyde <=> ethanol + NADP(+) | intracellular | 1.1.1.1, 1.1.1.184, 1.1.1.191, 1.1.1.2, 1.1.1.21, 1.1.1.215, 1.1.1.263, 1.1.1.265, 1.1.1.283, 1.1.1.71, 1.1.1.72, 1.1.1.79, 1.1.1.91 | Cphamn1_1084 | -
MNXR59803_i: ethanol:cytochrome c oxidoreductase | 2 H(+) + 2 ferrocytochrome c + acetaldehyde <=> 2 ferricytochrome c + ethanol | intracellular | 1.1.2.8 | Cphamn1_1084 | -
MNXR61040_i: ethanol:cytochrome c oxidoreductase | 2 H(+) + 2 a reduced cytochrome cL + acetaldehyde <=> ethanol + 2 Cytochrome cL | intracellular | 1.1.2.7 | Cphamn1_1084 | -
MNXR3215_i: (S)-Lactate:NAD+ oxidoreductase | H(+) + NADH(2-) + pyruvate <=> (S)-lactate + NAD(+) | intracellular | 1.1.1.27 | MetaCyc_GHME_857_MONOMER | -
MNXR55831_i: GTP:oxaloacetate carboxy-lyase (adding GTP;phosphoenolpyruvate-forming) | H(+) + oxaloacetate + GTP <=> CO(2) + GDP(2-) + phosphoenolpyruvate | intracellular | 4.1.1.32 | Cphamn1_0033 or Cphamn1_0577 or MetaCyc_GHME_34_MONOMER | -
MNXR57656_i: ITP:oxaloacetate carboxy-lyase (adding ITP; phosphoenolpyruvate-forming) | H(+) + CO(2) + phosphoenolpyruvate + IDP <=> ITP(3-) + oxaloacetate | intracellular | 4.1.1.32, 4.1.1.49 | Cphamn1_0033 or Cphamn1_0577 | -
MNXR4383_i: ATP:oxaloacetate carboxy-lyase (transphosphorylating;phosphoenolpyruvate-forming) | CO(2) + ADP + phosphoenolpyruvate <=> ATP + oxaloacetate | intracellular | 4.1.1.49 | Cphamn1_0033 or Cphamn1_0577 | -
MNXR1898_i: 2-phospho-D-glycerate hydro-lyase (phosphoenolpyruvate-forming) | H2O + phosphoenolpyruvate <=> 2-phospho-D-glycerate | intracellular | 4.2.1.11 | Cphamn1_0309 or MetaCyc_GHME_323_MONOMER | -
MNXR4195_i: 2-Phospho-D-glycerate 2,3-phosphomutase | 3-phospho-D-glycerate <=> 2-phospho-D-glycerate | intracellular | 5.4.2.1, 5.4.2.4 | Cphamn1_0671 or MetaCyc_GHME_693_MONOMER | -
MNXR4545_i: ATP:pyruvate 2-O-phosphotransferase | pyruvate + ATP <=> H(+) + ADP + phosphoenolpyruvate | intracellular | 2.7.1.40 | Cphamn1_2236 | -
MNXR39694_i: ATP:D-fructose-6-phosphate 1-phosphotransferase | H(+) + D-fructofuranose 1,6-bisphosphate(4-) + ADP <=> ATP + beta-D-fructofuranose 6-phosphate(2-) | intracellular | 2.7.1.11 | Cphamn1_0608 or Cphamn1_1796 or MetaCyc_GHME_630_MONOMER | -
MNXR39683_i: D-Fructose-1,6-bisphosphate 1-phosphohydrolase | H2O + D-fructofuranose 1,6-bisphosphate(4-) <=> beta-D-fructofuranose 6-phosphate(2-) + phosphate | intracellular | 3.1.3.11 | Cphamn1_1796 or Cphamn1_0608 or MetaCyc_GHME_1841_MONOMER | -
MNXR35757_i: alpha-D-Glucose 6-phosphate ketol-isomerase | beta-D-fructofuranose 6-phosphate(2-) <=> alpha-D-glucose 6-phosphate(2-) | intracellular | 5.3.1.9 | Cphamn1_1140 or MetaCyc_GHME_1173_MONOMER | -
MNXR34277_i: alpha-D-Glucose 1-phosphate 1,6-phosphomutase | alpha-D-glucose 6-phosphate(2-) <=> alpha-D-glucose 1-phosphate(2-) | intracellular | 5.4.2.10, 5.4.2.2, 5.4.2.5, 5.4.2.6, 5.4.2.8 | Cphamn1_1187 or MetaCyc_GHME_1222_MONOMER or MetaCyc_GHME_469_MONOMER | -
MNXR6501_i: alpha-D-Glucose 6-phosphate ketol-isomerase | alpha-D-glucose 6-phosphate(2-) <=> beta-D-glucose 6-phosphate(2-) | intracellular | 5.1.3.15, 5.3.1.9 | Cphamn1_1140 | -
MNXR31472_i: D-glucose-6-phosphate aldose-ketose-isomerase | beta-D-fructofuranose 6-phosphate(2-) <=> beta-D-glucose 6-phosphate(2-) | intracellular | 5.3.1.9 | Cphamn1_1140 or MetaCyc_GHME_1173_MONOMER | -
MNXR5673_i: ATP:beta-D-glucose 6-phosphotransferase | H(+) + beta-D-glucose 6-phosphate(2-) + ADP <=> beta-D-glucose + ATP | intracellular | 2.7.1.1, 2.7.1.2 | Cphamn1_2241 or MetaCyc_GHME_2293_MONOMER | -
MNXR14975_i: Polyphosphate:D-glucose 6-phosphotransferase | beta-D-glucose + an oligophosphate <=> an oligophosphate + beta-D-glucose 6-phosphate(2-) | intracellular | 2.7.1.63 | Cphamn1_2241 | -
MNXR14977_i: Polyphosphate:D-glucose 6-phosphotransferase | an oligophosphate + alpha-D-glucose <=> an oligophosphate + alpha-D-glucose 6-phosphate(2-) | intracellular | 2.7.1.63 | Cphamn1_2241 | -
MNXR14890_i: ATP:alpha-D-glucose 6-phosphotransferase | H(+) + alpha-D-glucose 6-phosphate(2-) + ADP <=> ATP + alpha-D-glucose | intracellular | 2.7.1.1, 2.7.1.2 | Cphamn1_2241 | -
MNXR14892_i: alpha-D-Glucose 6-phosphate phosphohydrolase | H2O + alpha-D-glucose 6-phosphate(2-) <=> phosphate + alpha-D-glucose | intracellular | 3.1.3.9 | Cphamn1_2241 | -
MNXR18584_i: ADP:D-glucose 6-phosphotransferase | H(+) + AMP + alpha-D-glucose 6-phosphate(2-) <=> ADP + alpha-D-glucose | intracellular | 2.7.1.147 | Cphamn1_2241 | -
MNXR6549_i: D-glucose 1-epimerase | beta-D-glucose <=> alpha-D-glucose | intracellular | 5.1.3.3 | - | -
MNXR18585_i: ADP:D-glucose 6-phosphotransferase | H(+) + AMP + beta-D-glucose 6-phosphate(2-) <=> beta-D-glucose + ADP | intracellular | 2.7.1.147 | Cphamn1_2241 | -
MNXR39702_i: ADP:D-fructose-6-phosphate 1-phosphotransferase | H(+) + AMP + D-fructofuranose 1,6-bisphosphate(4-) <=> ADP + beta-D-fructofuranose 6-phosphate(2-) | intracellular | 2.7.1.146 | Cphamn1_0608 or Cphamn1_1796 | -
MNXR4189_i: ATP:3-phospho-D-glycerate 1-phosphotransferase | 3-phosphonato-D-glyceroyl phosphate(4-) + ADP <=> 3-phospho-D-glycerate + ATP | intracellular | 2.7.2.3 | Cphamn1_2535 or MetaCyc_GHME_2590_MONOMER | -

Genes: Cphamn1_1325, MetaCyc_GHME_2059_MONOMER, MetaCyc_GHME_1362_MONOMER, Cphamn1_2121, MetaCyc_GHME_2107_MONOMER, MetaCyc_GHME_2173_MONOMER, Cphamn1_1084, Cphamn1_0309, MetaCyc_GHME_323_MONOMER, Cphamn1_0671, MetaCyc_GHME_693_MONOMER, Cphamn1_0857, MetaCyc_GHME_882_MONOMER, Cphamn1_0908, MetaCyc_GHME_933_MONOMER, Cphamn1_0608, Cphamn1_1796, MetaCyc_GHME_630_MONOMER, MetaCyc_GHME_1841_MONOMER, Cphamn1_1140, MetaCyc_GHME_1173_MONOMER, Cphamn1_1187, MetaCyc_GHME_1222_MONOMER, MetaCyc_GHME_469_MONOMER, Cphamn1_2241, MetaCyc_GHME_2293_MONOMER, Cphamn1_1045, Cphamn1_0326, Cphamn1_0327, Cphamn1_1033, Cphamn1_1034, Cphamn1_2535, MetaCyc_GHME_2590_MONOMER, Cphamn1_0033, Cphamn1_0577, MetaCyc_GHME_34_MONOMER, Cphamn1_0550, MetaCyc_GHME_572_MONOMER, Cphamn1_1717, Cphamn1_1718, Cphamn1_0589, MetaCyc_GHME_1063_MONOMER, Cphamn1_2236, MetaCyc_GHME_857_MONOMER